One subsystem of ST32115_grampos_2022gapclosed (jeremymchacon/comets_protocols), a genome-scale metabolic model of an organism or community that the file does not name: 95 reactions and 127 genes.
The model file names no subsystems; reactions are grouped by the subsystem or pathway that their identifiers have in BiGG, VMH, KEGG or MetaCyc, so a group may be only a fragment of its pathway.

1. S-Propane-1,2-diol facilitated transport
   (S)-Propane-1,2-diol [extracellular space] <=> (S)-Propane-1,2-diol [cytosol]
   Genes: ST2845489087

2. 2hh24dd hydratase
   H2O + 2-Hydroxyhepta-2-4-dienedioate => 2,4-Dihydroxyhept-2-enedioate  (cytosol)
   Genes: ST2845484373

3. 2,4-dihydroxyhept-2-ene-1,7-dioic acid aldolase, EC 4.1.2.52
   2,4-Dihydroxyhept-2-enedioate => Pyruvate + Succinic semialdehyde  (cytosol)

4. 2-dehydro-3-deoxy-6-phosphogalactonate aldolase, EC 4.1.2.55
   2-Dehydro-3-deoxy-D-galactonate 6-phosphate <=> Glyceraldehyde 3-phosphate + Pyruvate  (cytosol)

5. Tagatose-bisphosphate aldolase, EC 4.1.2.40
   D-Tagatose 1,6-biphosphate <=> Dihydroxyacetone phosphate + Glyceraldehyde 3-phosphate  (cytosol)
   Genes: ST2845488241

6. Arbutin 6-phosphate glucohydrolase, EC 3.2.1.86
   Arbutin 6-phosphate + H2O => D-Glucose 6-phosphate + Hydroquinone  (cytosol)
   Genes: ST2845486918

7. Phosphoglucomutase, EC 5.4.2.5
   D-Glucose 1-phosphate <=> D-Glucose 6-phosphate  (cytosol)
   Genes: G_ST2845483053 or ST2845488405 or ST2845489413

8. Alpha,alpha-trehalose-phosphate synthase (UDP-forming), EC 2.4.1.15
   D-Glucose 6-phosphate + UDPglucose => H+ + Alpha,alpha'-Trehalose 6-phosphate + UDP  (cytosol)
   Genes: ST2845482207

9. Trehalose-6-phosphate hydrolase, EC 3.2.1.93
   H2O + Alpha,alpha'-Trehalose 6-phosphate => D-Glucose 6-phosphate + D-Glucose  (cytosol)
   Genes: ST2845484000

10. Trehalose-phosphatase, EC 3.1.3.12
   H2O + Alpha,alpha'-Trehalose 6-phosphate => Phosphate + Trehalose  (cytosol)
   Genes: G_ST2845482207 or ST2845482208 or (G_ST2845482208 and ST2845488200)

11. Maltose trehalose isomerase, EC 5.4.99.16
   Trehalose <=> Maltose  (cytosol)
   Genes: G_ST2845483998 or ST2845483999

12. Amylomaltase (maltotriose), EC 2.4.1.25
   Maltose + Maltotriose => D-Glucose + Maltotetraose  (cytosol)
   Genes: ST2845486926

13. Amylomaltase (maltotetraose), EC 2.4.1.25
   Maltose + Maltotetraose => D-Glucose + Maltopentaose  (cytosol)
   Genes: ST2845486926

14. Amylomaltase (maltopentaose), EC 2.4.1.25
   Maltose + Maltopentaose => D-Glucose + Maltohexaose  (cytosol)
   Genes: ST2845486926

15. Amylomaltase (maltohexaose), EC 2.4.1.25
   Maltose + Maltohexaose => D-Glucose + Maltoheptaose  (cytosol)
   Genes: ST2845486926

16. Maltodextrin glucosidase (maltoheptaose), EC 3.2.1.20
   H2O + Maltoheptaose => D-Glucose + Maltohexaose  (cytosol)
   Genes: ST2845489541

17. Maltodextrin glucosidase (maltohexaose), EC 3.2.1.20
   H2O + Maltohexaose => D-Glucose + Maltopentaose  (cytosol)
   Genes: ST2845489541

18. Maltodextrin glucosidase (maltopentaose), EC 3.2.1.74
   H2O + Maltopentaose => D-Glucose + Maltotetraose  (cytosol)
   Genes: ST2845489541

19. Maltodextrin glucosidase (maltotetraose)
   H2O + Maltotetraose => D-Glucose + Maltotriose  (cytosol)
   Genes: ST2845489541

20. Maltodextrin glucosidase (maltotriose), EC 3.2.1.20
   H2O + Maltotriose => D-Glucose + Maltose  (cytosol)
   Genes: ST2845489541

21. N-acetylmuramate 6-phosphate hydrolase, EC 4.2.1.126
   N-acetylmuramate 6-phosphate + H2O => N-Acetyl-D-glucosamine 6-phosphate + D-Lactate  (cytosol)
   Genes: ST2845482186

22. N-acetylglucosamine-6-phosphate deacetylase, EC 3.5.1.25
   N-Acetyl-D-glucosamine 6-phosphate + H2O => Acetate + D-Glucosamine 6-phosphate  (cytosol)
   Genes: G_ST2845482212 or ST2845486577

23. Glucosamine-6-phosphate deaminase, EC 3.5.99.6
   D-Glucosamine 6-phosphate + H2O => D-Fructose 6-phosphate + Ammonium  (cytosol)
   Genes: G_ST2845483797 or ST2845488242

24. Mannose-6-phosphate isomerase, EC 5.3.1.8
   D-Mannose 6-phosphate <=> D-Fructose 6-phosphate  (cytosol)
   Genes: G_ST2845481765 or ST2845485240

25. Mannitol-1-phosphate 5-dehydrogenase, EC 1.1.1.17
   D-Mannitol 1-phosphate + NAD+ <=> D-Fructose 6-phosphate + H+ + NADH  (cytosol)

26. Alcohol dehydrogenase (glycerol), EC 1.1.1.72
   D-Glyceraldehyde + H+ + NADH <=> Glycerol + NAD+  (cytosol)
   Genes: ST2845482092

27. Glycerol kinase, EC 2.7.1.30
   ATP + Glycerol => ADP + Glycerol 3-phosphate + H+  (cytosol)
   Genes: G_ST2845485629 or ST2845489088

28. Glycerol-3-phosphatase, EC 3.1.3.21
   Glycerol 3-phosphate + H2O => Glycerol + Phosphate  (cytosol)
   Genes: ST2845487158

29. Aldehyde dehydrogenase (phenylacetaldehyde, NAD), EC 1.2.1.5
   H2O + NAD+ + Phenylacetaldehyde <=> 2 H+ + NADH + Phenylacetic acid  (cytosol)
   Genes: G_ST2845486454 or ST2845486726

30. Phenylacetate-CoA ligase, EC 6.2.1.30
   ATP + CoA + Phenylacetic acid => AMP + Phenylacetyl-CoA + Diphosphate  (cytosol)
   Genes: G_ST2845488067 or ST2845489124 or ST2845489128

31. Ring 1,2-phenylacetyl-CoA epoxidase (NADPH)
   H+ + NADPH + O2 + Phenylacetyl-CoA => H2O + NADP+ + Ring 1,2-epoxyphenylacetyl-CoA  (cytosol)
   Genes: (G_ST2845482702 and ST2845482703 and ST2845482704 and ST2845482705) or (G_ST2845482702 and ST2845482703 and ST2845482704 and ST2845482705 and ST2845482706)

32. Ring 1,2-epoxyphenylacetyl-CoA isomerase (oxepin-CoA forming)
   Ring 1,2-epoxyphenylacetyl-CoA <=> 2-oxepin-2(3H)-ylideneacetyl-CoA  (cytosol)
   Genes: ST2845483695

33. Oxepin-CoA hydrolase/ 3-oxo-5,6-dehydrosuberyl-CoA semialdehyde dehydrogenase (NADP+)
   2-oxepin-2(3H)-ylideneacetyl-CoA + 2 H2O + NADP+ => 3-oxo-5,6-dehydrosuberyl-CoA + 2 H+ + NADPH  (cytosol)
   Genes: ST2845484908

34. 3-oxo-5,6-dehydrosuberyl-CoA thiolase, EC 2.3.1.223
   3-oxo-5,6-dehydrosuberyl-CoA + CoA => 2,3-dehydroadipyl-CoA + Acetyl-CoA  (cytosol)
   Genes: G_ST2845483695 and ST2845485312

35. 2,3-dehydroadipyl-CoA hydratase, EC 4.2.1.17
   2,3-dehydroadipyl-CoA + H2O <=> (3S)-3-Hydroxyadipyl-CoA  (cytosol)
   Genes: G_ST2845484573 or ST2845485035 or ST2845488064

36. 3-hydroxyadipyl-CoA dehydrogenase (NAD+), EC 1.1.1.35
   (3S)-3-Hydroxyadipyl-CoA + NAD+ <=> H+ + NADH + 3-Oxoadipyl-CoA  (cytosol)

37. Acetyl-CoA:acetoacetyl-CoA transferase, EC 2.8.3.8
   Acetoacetate + Acetyl-CoA => Acetoacetyl-CoA + Acetate  (cytosol)
   Genes: ST2845487530

38. Acetyl-CoA:butyrate-CoA transferase, EC 2.8.3.8
   Acetyl-CoA + Butyrate (n-C4:0) => Acetate + Butanoyl-CoA  (cytosol)
   Genes: ST2845487530

39. Acetyl-CoA:hexanoate-CoA transferase, EC 2.8.3.8
   Acetyl-CoA + Hexanoate (n-C6:0) => Acetate + Hexanoyl-CoA (n-C6:0CoA)  (cytosol)
   Genes: ST2845487530

40. Aldehyde dehydrogenase (propanal, NADP)
   H2O + NADP+ + Propanal => 2 H+ + NADPH + Propionate (n-C3:0)  (cytosol)
   Genes: ST2845488445

41. Propionate kinase, EC 2.7.2.15
   ADP + Propanoyl phosphate <=> ATP + Propionate (n-C3:0)  (cytosol)
   Genes: G_ST2845482208 or ST2845483991

42. Aldehyde dehydrogenase (butanal, NAD)
   Butanal + H2O + NAD+ => Butyrate (n-C4:0) + 2 H+ + NADH  (cytosol)
   Genes: G_ST2845482971 or ST2845483466

43. Allantoate amidohydrolase, EC 3.5.3.9
   Allantoate + 2 H+ + 2 H2O => CO2 + 2 Ammonium + (-)-Ureidoglycolate  (cytosol)
   Genes: ST2845481805

44. Arginine deiminase, EC 3.5.3.6
   L-Arginine + H2O => L-Citrulline + Ammonium  (cytosol)
   Genes: G_ST2845482661 or ST2845484519

45. 6-phospho-beta-glucosidase
   H2O + 6pgg c => D-Glucose 6-phosphate + D-Glucose  (cytosol)
   Genes: ST2845486918

46. 3,5-cyclic-nucleotide phosphodiesterase
   H2O + Cyclic diguanosine monophosphate => H+ + 5-Phosphoguanylyl(3->5)guanosine  (cytosol)
   Genes: G_ST2845481597 or ST2845482050 or ST2845483780 or ST2845484059 or ST2845484309 or ST2845484792 or ST2845485285 or ST2845488188

47. Cytidine hydrolase, EC 3.2.2.8
   Cytidine + H2O => Cytosine + D-Ribose  (cytosol)
   Genes: ST2845489645

48. Ribokinase, EC 2.7.1.15
   ATP + D-Ribose => ADP + H+ + Alpha-D-Ribose 5-phosphate  (cytosol)
   Genes: G_ST2845486792 or ST2845487024 or ST2845487494

49. 2-dehydro-3-deoxygluconokinase, EC 2.7.1.45
   2-Dehydro-3-deoxy-D-gluconate + ATP => 2-Dehydro-3-deoxy-D-gluconate 6-phosphate + ADP + H+  (cytosol)
   Genes: ST2845485415

50. Dihydroxyacetone phosphotransferase, EC 2.7.1.121
   Dihydroxyacetone + Phosphoenolpyruvate => Dihydroxyacetone phosphate + Pyruvate  (cytosol)
   Genes: (G_ST2845488275 and ST2845489086) or (G_ST2845488275 and ST2845488276 and ST2845489086) or (G_ST2845486191 and ST2845488275 and ST2845488276 and ST2845489086)

51. Deoxyribokinase, EC 2.7.1.15
   ATP + Deoxyribose => 2-Deoxy-D-ribose 5-phosphate + ADP + H+  (cytosol)
   Genes: G_ST2845486792 or ST2845487494

52. Deoxyribose-phosphate aldolase, EC 4.1.2.4
   2-Deoxy-D-ribose 5-phosphate => Acetaldehyde + Glyceraldehyde 3-phosphate  (cytosol)
   Genes: ST2845483465

53. Aldehyde dehydrogenase (acetaldehyde, NAD), EC 1.2.1.5
   Acetaldehyde + H2O + NAD+ => Acetate + 2 H+ + NADH  (cytosol)
   Genes: G_ST2845482042 or ST2845482971 or ST2845483466 or ST2845483488 or ST2845486286 or ST2845487178 or ST2845488445

54. Aldehyde dehydrogenase (acetaldehyde, NADP), EC 1.2.1.5
   Acetaldehyde + H2O + NADP+ => Acetate + 2 H+ + NADPH  (cytosol)
   Genes: ST2845488445

55. D(-)-tartrate dehydratase, EC 4.2.1.81
   D-tartrate => H2O + Oxaloacetate  (cytosol)
   Genes: G_ST2845481999 or ST2845483617

56. Beta-fructofuranosidase, EC 3.2.1.26
   H2O + Sucrose 6-phosphate => D-Fructose + D-Glucose 6-phosphate  (cytosol)

57. Hexokinase (D-fructose:ATP), EC 2.7.1.4
   ATP + D-Fructose => ADP + D-Fructose 6-phosphate + H+  (cytosol)
   Genes: G_ST2845484492 or ST2845486776

58. Fructose-1-phosphate kinase, EC 2.7.1.56
   ATP + D-Fructose 1-phosphate => ADP + D-Fructose 1,6-bisphosphate + H+  (cytosol)
   Genes: ST2845482213

59. Galactonate dehydratase, EC 4.2.1.6
   D-Galactonate => 2-Dehydro-3-deoxy-D-galactonate + H2O  (cytosol)
   Genes: ST2845485417

60. 2-dehydro-3-deoxygalactonokinase, EC 2.7.1.58
   2-Dehydro-3-deoxy-D-galactonate + ATP => 2-Dehydro-3-deoxy-D-galactonate 6-phosphate + ADP + H+  (cytosol)

61. A-galactosidase (melibiose), EC 3.2.1.22
   H2O + Melibiose => D-Galactose + D-Glucose  (cytosol)
   Genes: ST2845489541

62. Galactokinase, EC 2.7.1.6
   ATP + D-Galactose <=> ADP + Alpha-D-Galactose 1-phosphate + H+  (cytosol)
   Genes: G_ST2845485109 or ST2845485428 or ST2845485878

63. Galactitol-1-phosphate dehydrogenase, EC 1.1.1.251, 1.1.1.
   Galactitol 1-phosphate + NAD+ <=> H+ + NADH + D-Tagatose 6-phosphate  (cytosol)
   Genes: ST2845488117

64. Phosphofructokinase, EC 2.7.1.56
   ATP + D-Tagatose 6-phosphate => ADP + H+ + D-Tagatose 1,6-biphosphate  (cytosol)
   Genes: ST2845488241

65. Gluconokinase, EC 2.7.1.12
   ATP + D-Gluconate => 6-Phospho-D-gluconate + ADP + H+  (cytosol)
   Genes: ST2845485900

66. Hydroxypyruvate isomerase, EC 5.3.1.22
   Hydroxypyruvate <=> 2-Hydroxy-3-oxopropanoate  (cytosol)
   Genes: ST2845484817

67. Tartronate semialdehyde reductase, EC 1.1.1.60
   2-Hydroxy-3-oxopropanoate + H+ + NADH <=> (R)-Glycerate + NAD+  (cytosol)
   Genes: ST2845484816

68. Hydroxypyruvate reductase (NADH), EC 1.1.1.81
   H+ + Hydroxypyruvate + NADH => (R)-Glycerate + NAD+  (cytosol)
   Genes: ST2845487404

69. B-galactosidase, EC 3.2.1.23
   H2O + Lactose => D-Galactose + D-Glucose  (periplasm)
   Genes: ST2845483855

70. Lactaldehyde dehydrogenase, EC 1.2.1.22
   H2O + L-Lactaldehyde + NAD+ => 2 H+ + L-Lactate + NADH  (cytosol)
   Genes: G_ST2845482092 or ST2845482971 or ST2845483466 or ST2845486286 or ST2845488445

71. Malate decarboxylating oxidoreductase (decarboxylating), EC 1.1.1.83
   D-Malate + NAD+ => CO2 + NADH + Pyruvate  (cytosol)
   Genes: ST2845486050

72. Methylmalonyl-CoA mutase
   Succinyl-CoA => (S)-Methylmalonyl-CoA  (cytosol)
   Genes: ST2845484910

73. Methylmalonyl-CoA epimerase, EC 5.1.99.1
   (R)-Methylmalonyl-CoA <=> (S)-Methylmalonyl-CoA  (cytosol)
   Genes: G_ST2845483966 or ST2845485016

74. Methylmalonyl-CoA mutase, EC 5.4.99.2
   Succinyl-CoA => (R)-Methylmalonyl-CoA  (cytosol)
   Genes: G_ST2845484910 or (G_ST2845483374 and ST2845483431) or (G_ST2845484490 and ST2845484491)

75. 3-oxoacid CoA-transferase (Succinyl-CoA: 3-methylbutanoate)
   Succinyl-CoA + 3-Methylbutanoic acid <=> Succinate + Isovaleryl-CoA  (cytosol)

76. Phosphoglycolate phosphatase, EC 3.1.3.18
   2-Phosphoglycolate + H2O => Glycolate + Phosphate  (cytosol)
   Genes: G_ST2845486498 or ST2845489274

77. Glycolate oxidase
   Glycolate + Ubiquinone-8 => Glyoxylate + Ubiquinol-8  (cytosol)
   Genes: G_ST2845481680 or ST2845482137

78. Glycolate oxidase
   Glycolate + Menaquinone 8 => Glyoxylate + Menaquinol 8  (cytosol)
   Genes: G_ST2845481680 or ST2845482137 or ST2845485707

79. Glycolate oxidase
   2-Demethylmenaquinone 8 + Glycolate => 2-Demethylmenaquinol 8 + Glyoxylate  (cytosol)
   Genes: G_ST2845481680 or ST2845482137

80. Phosphomannomutase, EC 5.4.2.8
   D-Mannose 1-phosphate <=> D-Mannose 6-phosphate  (cytosol)
   Genes: G_ST2845481768 or ST2845483313 or ST2845483479 or ST2845486185

81. Mannose 6-phosphate phosphatase
   H2O + D-Mannose 6-phosphate => D-Mannose + Phosphate  (cytosol)
   Genes: ST2845486636

82. Hexokinase (D-mannose:ATP), EC 2.7.1.7
   ATP + D-Mannose => ADP + H+ + D-Mannose 6-phosphate  (cytosol)

83. Phosphate acetyltransferase, EC 2.3.1.8
   Phosphate + Propanoyl-CoA => CoA + Propanoyl phosphate  (cytosol)
   Genes: ST2845483992

84. Taurine dioxygenase, EC 1.14.11.17
   2-Oxoglutarate + O2 + Taurine => Aminoacetaldehyde + CO2 + H+ + Sulfite + Succinate  (cytosol)
   Genes: ST2845484495

85. UDPglucose 4-epimerase, EC 5.1.3.2
   UDPglucose <=> UDPgalactose  (cytosol)
   Genes: G_ST2845481865 or ST2845483059 or ST2845484763 or ST2845485427 or ST2845486984 or ST2845487971 or ST2845488882 or ST2845489280 or ST2845489498

86. Uridine hydrolase, EC 3.2.2.3
   H2O + Uridine => D-Ribose + Uracil  (cytosol)
   Genes: ST2845489645

87. Xylose isomerase, EC 5.3.1.5
   D-Xylose <=> D-Xylulose  (cytosol)

88. Xylulokinase, EC 2.7.1.17
   ATP + D-Xylulose => ADP + H+ + D-Xylulose 5-phosphate  (cytosol)
   Genes: ST2845487083

89. Sucrose hydrolyzing enzyme, EC 3.2.1.48
   H2O + Sucrose => D-Fructose + D-Glucose  (cytosol)

90. Formyl-CoA Transferase, EC 2.8.3.16
   Formyl-CoA + Oxalate <=> Formate + Oxalyl-CoA  (cytosol)
   Genes: ST2845487493

91. Oxalyl-CoA decarboxylase, EC 4.1.1.8
   H+ + Oxalyl-CoA => CO2 + Formyl-CoA  (cytosol)

92. Gamma-glutamyl-gamma aminobutyric acid dehydrogenase, EC 1.2.1.-
   Gamma-glutamyl-gamma-butyraldehyde + H2O + NADP+ <=> Gamma-glutamyl-gamma aminobutyric acid + 2 H+ + NADPH  (cytosol)
   Genes: ST2845486286

93. Gamma-glutamyl-gamma-aminobutyric acid hydrolase, EC 3.5.1.94
   Gamma-glutamyl-gamma aminobutyric acid + H2O => 4-Aminobutanoate + L-Glutamate  (cytosol)

94. Gamma glutamyl putrescine synthase, EC 6.3.1.11
   ATP + L-Glutamate + Putrescine => ADP + Gamma-glutamyl-putrescine + H+ + Phosphate  (cytosol)

95. Gamma glutamyl putrescine oxidase
   Gamma-glutamyl-putrescine + H2O + O2 => Gamma-glutamyl-gamma-butyraldehyde + Hydrogen peroxide + Ammonium  (cytosol)
   Genes: G_ST2845482234 or ST2845484251

Genes: ST2845489087, ST2845484373, ST2845486918, ST2845487530, ST2845482186, G_ST2845482212, ST2845486577, ST2845482092, G_ST2845486454, ST2845486726, G_ST2845482042, ST2845482971, ST2845483466, ST2845483488, ST2845486286, ST2845487178, ST2845488445, G_ST2845482971, ST2845481805, ST2845486926, G_ST2845482661, ST2845484519, G_ST2845481597, ST2845482050, ST2845483780, ST2845484059, ST2845484309, ST2845484792, ST2845485285, ST2845488188, ST2845489645, ST2845485415, G_ST2845484573, ST2845485035, ST2845488064, G_ST2845488275, ST2845489086, ST2845488276, G_ST2845486191, ST2845488275, G_ST2845486792, ST2845487494, ST2845483465, G_ST2845481999, ST2845483617, ST2845487493, ST2845482213, ST2845487158, G_ST2845483797, ST2845488242, ST2845485417, G_ST2845485109, ST2845485428, ST2845485878, ST2845489541, G_ST2845482234, ST2845484251, ST2845488117, G_ST2845481680, ST2845482137, ST2845485707, G_ST2845485629, ST2845489088, ST2845485900, G_ST2845484492, ST2845486776, ST2845484817, ST2845487404, ST2845483855, G_ST2845482092, ST2845486050, G_ST2845481765, ST2845485240, G_ST2845483966, ST2845485016, ST2845484910, G_ST2845484910, G_ST2845483374, ST2845483431, G_ST2845484490, ST2845484491, ST2845486636, G_ST2845483998, ST2845483999, ST2845484908, G_ST2845483695, ST2845485312, G_ST2845482702, ST2845482703, ST2845482704, ST2845482705, ST2845482706, G_ST2845488067, ST2845489124, ST2845489128, ST2845488241, G_ST2845486498, ST2845489274, G_ST2845483053, ST2845488405, ST2845489413, G_ST2845481768, ST2845483313, ST2845483479, ST2845486185, G_ST2845482208, ST2845483991, ST2845483992, ST2845487024, ST2845483695, ST2845484495, ST2845484000, G_ST2845482207, ST2845482208, ST2845488200, ST2845482207, ST2845484816, G_ST2845481865, ST2845483059, ST2845484763, ST2845485427, ST2845486984, ST2845487971, ST2845488882, ST2845489280, ST2845489498, ST2845487083

Subsystem: Alternate Carbon Metabolism